Pseudomonas_aeruginosa_RSW15_SEED_model (liaochen1988/Source_code_for_Pseudomonas_Metabolomics_Paper): Polycyclic aromatic hydrocarbon degradation
Organism: Pseudomonas aeruginosa
3 reactions and 2 genes.
The model file names no subsystems; reactions are grouped by the subsystem or pathway that their identifiers have in BiGG, VMH, KEGG or MetaCyc, so a group may be only a fragment of its pathway.

1. rxn03921 (rxn03921_c0), EC 1.2.1.-
   H2O + NAD + 1-Hydroxy-2-naphthaldehyde <=> NADH + 2 H+ + 1-Hydroxy-2-naphthoate  (cytosol_0)
   Genes: fig|287.6645.peg.1979

2. benzene 1 4 dicarboxylate NADH oxygen oxidoreductase 1 2 hydroxylating (rxn03490_c0), EC 1.14.12.15
   NADH + O2 + H+ + Terephthalate <=> NAD + Terephthalate-1,2-cis-dihydrodiol  (cytosol_0)
   Genes: fig|287.6645.peg.2675

3. 2 formylbenzoate NAD oxidoreductase (rxn03915_c0), EC 1.2.1.78
   H2O + NAD + o-Formylbenzoic acid <=> NADH + 2 H+ + Phthalate  (cytosol_0)
   Genes: fig|287.6645.peg.1979

Genes: fig|287.6645.peg.1979, fig|287.6645.peg.2675